A KEGG organism pathway
Organism: Staphylococcus epidermidis RP62A (MRSE) (Prokaryotes > Bacteria > Bacilli > Staphylococcus)
The steps and any description are KEGG's general ones. This genome's genes are matched to them by orthology.

[Reaction sequence 1]
(1) Acetyl-[acyl-carrier protein] + Malonyl-[acyl-carrier protein] => Acetoacetyl-[acp]. Acetyl-[acyl-carrier protein] + Malonyl-[acyl-carrier protein] <=> Acetoacetyl-[acp] + CO2 + Acyl-carrier protein (R04355, EC 2.3.1.179). Catalysed by 3-oxoacyl-[acyl-carrier-protein] synthase II: fabF (SERP0568).
(2) Acetoacetyl-[acp] => (3R)-3-Hydroxybutanoyl-[acyl-carrier protein]. (3R)-3-Hydroxybutanoyl-[acyl-carrier protein] + NADP+ <=> Acetoacetyl-[acp] + NADPH + H+ (R04533, EC 1.1.1.100). Catalysed by 3-oxoacyl-[acyl-carrier protein] reductase: SERP0201, fabG (SERP0797), SERP0847.
(3) (3R)-3-Hydroxybutanoyl-[acyl-carrier protein] => But-2-enoyl-[acyl-carrier protein]. (3R)-3-Hydroxybutanoyl-[acyl-carrier protein] <=> But-2-enoyl-[acyl-carrier protein] + H2O (R04428, EC 4.2.1.59). Catalysed by 3-hydroxyacyl-[acyl-carrier-protein] dehydratase: fabZ (SERP1705).
(4) But-2-enoyl-[acyl-carrier protein] => Butyryl-[acp]. Butyryl-[acp] + NAD+ <=> But-2-enoyl-[acyl-carrier protein] + NADH + H+ (R04429, EC 1.3.1.9). Catalysed by enoyl-[acyl-carrier protein] reductase I: fabI (SERP0601). Alternatively: Butyryl-[acp] + NADP+ <=> But-2-enoyl-[acyl-carrier protein] + NADPH + H+ (R04430, EC 1.3.1.10). Catalysed by enoyl-[acyl-carrier protein] reductase I: fabI.
(5) Butyryl-[acp] + Malonyl-[acyl-carrier protein] => 3-Oxohexanoyl-[acp]. Butyryl-[acp] + Malonyl-[acyl-carrier protein] <=> 3-Oxohexanoyl-[acp] + CO2 + Acyl-carrier protein (R04952, EC 2.3.1.179). Catalysed by 3-oxoacyl-[acyl-carrier-protein] synthase II: fabF.
(6) 3-Oxohexanoyl-[acp] => (3R)-3-Hydroxyhexanoyl-[acyl-carrier protein]. (3R)-3-Hydroxyhexanoyl-[acyl-carrier protein] + NADP+ <=> 3-Oxohexanoyl-[acp] + NADPH + H+ (R04953, EC 1.1.1.100). Catalysed by 3-oxoacyl-[acyl-carrier protein] reductase: SERP0201, fabG, SERP0847.
(7) (3R)-3-Hydroxyhexanoyl-[acyl-carrier protein] => trans-Hex-2-enoyl-[acp]. (3R)-3-Hydroxyhexanoyl-[acyl-carrier protein] <=> trans-Hex-2-enoyl-[acp] + H2O (R04954, EC 4.2.1.59). Catalysed by 3-hydroxyacyl-[acyl-carrier-protein] dehydratase: fabZ.
(8) trans-Hex-2-enoyl-[acp] => Hexanoyl-[acp]. Hexanoyl-[acp] + NAD+ <=> trans-Hex-2-enoyl-[acp] + NADH + H+ (R04955, EC 1.3.1.9). Catalysed by enoyl-[acyl-carrier protein] reductase I: fabI. Alternatively: Hexanoyl-[acp] + NADP+ <=> trans-Hex-2-enoyl-[acp] + NADPH + H+ (R04956, EC 1.3.1.10). Catalysed by enoyl-[acyl-carrier protein] reductase I: fabI.
(9) Hexanoyl-[acp] + Malonyl-[acyl-carrier protein] => 3-Oxooctanoyl-[acp]. Hexanoyl-[acp] + Malonyl-[acyl-carrier protein] <=> 3-Oxooctanoyl-[acp] + CO2 + Acyl-carrier protein (R04957, EC 2.3.1.179). Catalysed by 3-oxoacyl-[acyl-carrier-protein] synthase II: fabF.
(10) 3-Oxooctanoyl-[acp] => (3R)-3-Hydroxyoctanoyl-[acyl-carrier protein]. (3R)-3-Hydroxyoctanoyl-[acyl-carrier protein] + NADP+ <=> 3-Oxooctanoyl-[acp] + NADPH + H+ (R04536, EC 1.1.1.100). Catalysed by 3-oxoacyl-[acyl-carrier protein] reductase: SERP0201, fabG, SERP0847.
(11) (3R)-3-Hydroxyoctanoyl-[acyl-carrier protein] => trans-Oct-2-enoyl-[acp]. (3R)-3-Hydroxyoctanoyl-[acyl-carrier protein] <=> trans-Oct-2-enoyl-[acp] + H2O (R04537, EC 4.2.1.59). Catalysed by 3-hydroxyacyl-[acyl-carrier-protein] dehydratase: fabZ.
(12) trans-Oct-2-enoyl-[acp] => Octanoyl-[acp]. Octanoyl-[acp] + NAD+ <=> trans-Oct-2-enoyl-[acp] + NADH + H+ (R04958, EC 1.3.1.9). Catalysed by enoyl-[acyl-carrier protein] reductase I: fabI. Alternatively: Octanoyl-[acp] + NADP+ <=> trans-Oct-2-enoyl-[acp] + NADPH + H+ (R04959, EC 1.3.1.10). Catalysed by enoyl-[acyl-carrier protein] reductase I: fabI.
(13) Octanoyl-[acp] + Malonyl-[acyl-carrier protein] => 3-Oxodecanoyl-[acp]. Octanoyl-[acp] + Malonyl-[acyl-carrier protein] <=> 3-Oxodecanoyl-[acp] + CO2 + Acyl-carrier protein (R04960, EC 2.3.1.179). Catalysed by 3-oxoacyl-[acyl-carrier-protein] synthase II: fabF.
(14) 3-Oxodecanoyl-[acp] => (3R)-3-Hydroxydecanoyl-[acyl-carrier protein]. (3R)-3-Hydroxydecanoyl-[acyl-carrier protein] + NADP+ <=> 3-Oxodecanoyl-[acp] + NADPH (R04534, EC 1.1.1.100). Catalysed by 3-oxoacyl-[acyl-carrier protein] reductase: SERP0201, fabG, SERP0847.
(15) (3R)-3-Hydroxydecanoyl-[acyl-carrier protein] => trans-Dec-2-enoyl-[acp]. (3R)-3-Hydroxydecanoyl-[acyl-carrier protein] <=> trans-Dec-2-enoyl-[acp] + H2O (R04535, EC 4.2.1.59). Catalysed by 3-hydroxyacyl-[acyl-carrier-protein] dehydratase: fabZ.
(16) trans-Dec-2-enoyl-[acp] => Decanoyl-[acp]. Decanoyl-[acp] + NAD+ <=> trans-Dec-2-enoyl-[acp] + NADH + H+ (R04961, EC 1.3.1.9). Catalysed by enoyl-[acyl-carrier protein] reductase I: fabI. Alternatively: Decanoyl-[acp] + NADP+ <=> trans-Dec-2-enoyl-[acp] + NADPH + H+ (R04962, EC 1.3.1.10). Catalysed by enoyl-[acyl-carrier protein] reductase I: fabI.
(17) Decanoyl-[acp] + Malonyl-[acyl-carrier protein] => 3-Oxododecanoyl-[acp]. Decanoyl-[acp] + Malonyl-[acyl-carrier protein] <=> 3-Oxododecanoyl-[acp] + CO2 + Acyl-carrier protein (R04963, EC 2.3.1.179). Catalysed by 3-oxoacyl-[acyl-carrier-protein] synthase II: fabF.
(18) 3-Oxododecanoyl-[acp] => (3R)-3-Hydroxydodecanoyl-[acyl-carrier protein]. (3R)-3-Hydroxydodecanoyl-[acyl-carrier protein] + NADP+ <=> 3-Oxododecanoyl-[acp] + NADPH + H+ (R04964, EC 1.1.1.100). Catalysed by 3-oxoacyl-[acyl-carrier protein] reductase: SERP0201, fabG, SERP0847.
(19) (3R)-3-Hydroxydodecanoyl-[acyl-carrier protein] => trans-Dodec-2-enoyl-[acp]. (3R)-3-Hydroxydodecanoyl-[acyl-carrier protein] <=> trans-Dodec-2-enoyl-[acp] + H2O (R04965, EC 4.2.1.59). Catalysed by 3-hydroxyacyl-[acyl-carrier-protein] dehydratase: fabZ.
(20) trans-Dodec-2-enoyl-[acp] => Dodecanoyl-[acyl-carrier protein]. Dodecanoyl-[acyl-carrier protein] + NAD+ <=> trans-Dodec-2-enoyl-[acp] + NADH + H+ (R04724, EC 1.3.1.9). Catalysed by enoyl-[acyl-carrier protein] reductase I: fabI. Alternatively: Dodecanoyl-[acyl-carrier protein] + NADP+ <=> trans-Dodec-2-enoyl-[acp] + NADPH + H+ (R04725, EC 1.3.1.10). Catalysed by enoyl-[acyl-carrier protein] reductase I: fabI.
(21) Dodecanoyl-[acyl-carrier protein] + Malonyl-[acyl-carrier protein] => 3-Oxotetradecanoyl-[acp]. Dodecanoyl-[acyl-carrier protein] + Malonyl-[acyl-carrier protein] <=> 3-Oxotetradecanoyl-[acp] + CO2 + Acyl-carrier protein (R04726, EC 2.3.1.179). Catalysed by 3-oxoacyl-[acyl-carrier-protein] synthase II: fabF.
(22) 3-Oxotetradecanoyl-[acp] => (3R)-3-Hydroxytetradecanoyl-[acyl-carrier protein]. (3R)-3-Hydroxytetradecanoyl-[acyl-carrier protein] + NADP+ <=> 3-Oxotetradecanoyl-[acp] + NADPH + H+ (R04566, EC 1.1.1.100). Catalysed by 3-oxoacyl-[acyl-carrier protein] reductase: SERP0201, fabG, SERP0847.
(23) (3R)-3-Hydroxytetradecanoyl-[acyl-carrier protein] => trans-Tetradec-2-enoyl-[acp]. (3R)-3-Hydroxytetradecanoyl-[acyl-carrier protein] <=> trans-Tetradec-2-enoyl-[acp] + H2O (R04568, EC 4.2.1.59). Catalysed by 3-hydroxyacyl-[acyl-carrier-protein] dehydratase: fabZ.
(24) trans-Tetradec-2-enoyl-[acp] => Tetradecanoyl-[acp]. Tetradecanoyl-[acp] + NAD+ <=> trans-Tetradec-2-enoyl-[acp] + NADH + H+ (R04966, EC 1.3.1.9). Catalysed by enoyl-[acyl-carrier protein] reductase I: fabI. Alternatively: Tetradecanoyl-[acp] + NADP+ <=> trans-Tetradec-2-enoyl-[acp] + NADPH + H+ (R04967, EC 1.3.1.10). Catalysed by enoyl-[acyl-carrier protein] reductase I: fabI.
(25) Tetradecanoyl-[acp] + Malonyl-[acyl-carrier protein] => 3-Oxohexadecanoyl-[acp]. Tetradecanoyl-[acp] + Malonyl-[acyl-carrier protein] <=> 3-Oxohexadecanoyl-[acp] + CO2 + Acyl-carrier protein (R04968, EC 2.3.1.179). Catalysed by 3-oxoacyl-[acyl-carrier-protein] synthase II: fabF.
(26) 3-Oxohexadecanoyl-[acp] => (3R)-3-Hydroxypalmitoyl-[acyl-carrier protein]. (3R)-3-Hydroxypalmitoyl-[acyl-carrier protein] + NADP+ <=> 3-Oxohexadecanoyl-[acp] + NADPH + H+ (R04543, EC 1.1.1.100). Catalysed by 3-oxoacyl-[acyl-carrier protein] reductase: SERP0201, fabG, SERP0847.
(27) (3R)-3-Hydroxypalmitoyl-[acyl-carrier protein] => trans-Hexadec-2-enoyl-[acp]. (3R)-3-Hydroxypalmitoyl-[acyl-carrier protein] <=> trans-Hexadec-2-enoyl-[acp] + H2O (R04544, EC 4.2.1.59). Catalysed by 3-hydroxyacyl-[acyl-carrier-protein] dehydratase: fabZ.
(28) trans-Hexadec-2-enoyl-[acp] => Hexadecanoyl-[acp]. Hexadecanoyl-[acp] + NAD+ <=> trans-Hexadec-2-enoyl-[acp] + NADH + H+ (R04969, EC 1.3.1.9). Catalysed by enoyl-[acyl-carrier protein] reductase I: fabI. Alternatively: Hexadecanoyl-[acp] + NADP+ <=> trans-Hexadec-2-enoyl-[acp] + NADPH + H+ (R04970, EC 1.3.1.10). Catalysed by enoyl-[acyl-carrier protein] reductase I: fabI.

[Reaction sequence 2 (genes listed for only part of it)]
(1) Acetyl-CoA => Malonyl-CoA. ATP + Acetyl-CoA + HCO3- <=> ADP + Orthophosphate + Malonyl-CoA (R00742, EC 6.4.1.2). Catalysed by acetyl-CoA carboxylase, biotin carboxylase subunit: accC (SERP1087), SERP1169; acetyl-CoA carboxylase carboxyl transferase subunit alpha: accA (SERP1263); acetyl-CoA carboxylase carboxyl transferase subunit beta: accD (SERP1264); acetyl-CoA carboxylase biotin carboxyl carrier protein: accB (SERP1088), SERP1170.
(2) Malonyl-CoA => Malonyl-[acyl-carrier protein]. Malonyl-CoA + Acyl-carrier protein <=> CoA + Malonyl-[acyl-carrier protein] (R01626, EC 2.3.1.39). Catalysed by [acyl-carrier-protein] S-malonyltransferase: fabD (SERP0796).
(3) From the substrate of step 1: Acetyl-CoA => Acetyl-[acyl-carrier protein]. Reaction R01624. No gene is listed for this step.
(4) Acetyl-[acyl-carrier protein] + Malonyl-[acyl-carrier protein] => Acetoacetyl-[acp]. Reaction R04355 (fabF), as in step 1 of reaction sequence 1.
Alternative to steps 3-4: Acetyl-CoA + Malonyl-[acyl-carrier protein] => Acetoacetyl-[acp]. Acetyl-CoA + Malonyl-[acyl-carrier protein] <=> Acetoacetyl-[acp] + CoA + CO2 (R10707, EC 2.3.1.180). Catalysed by 3-oxoacyl-[acyl-carrier-protein] synthase III: fabH (SERP0567).

[Further reactions]
3-Oxohexanoyl-CoA <=> Butanoyl-CoA + Acetyl-CoA. Acetyl-CoA + Butanoyl-CoA <=> CoA + 3-Oxohexanoyl-CoA (R01177, EC 2.3.1.9). Catalysed by acetyl-CoA C-acetyltransferase: SERP0032, SERP0220.
Acetoacetyl-CoA <=> Acetyl-CoA. 2 Acetyl-CoA <=> CoA + Acetoacetyl-CoA (R00238, EC 2.3.1.9). Catalysed by acetyl-CoA C-acetyltransferase: SERP0032, SERP0220.
Hexadecanoic acid => Palmitoyl-CoA. ATP + Hexadecanoic acid + CoA <=> AMP + Palmitoyl-CoA + Diphosphate (R01280, EC 6.2.1.3). Catalysed by long-chain-fatty-acid---CoA ligase: SERP0219.
Hexadecanoyl-[acp] => 3-Oxostearoyl-[acp]. Hexadecanoyl-[acp] + Malonyl-[acyl-carrier protein] <=> 3-Oxostearoyl-[acp] + Acyl-carrier protein + CO2 (R07762, EC 2.3.1.179). Catalysed by 3-oxoacyl-[acyl-carrier-protein] synthase II: fabF.
3-Oxostearoyl-[acp] => (3R)-3-Hydroxyoctadecanoyl-[acyl-carrier protein]. 3-Oxostearoyl-[acp] + NADPH + H+ <=> (3R)-3-Hydroxyoctadecanoyl-[acyl-carrier protein] + NADP+ (R07763, EC 1.1.1.100). Catalysed by 3-oxoacyl-[acyl-carrier protein] reductase: SERP0201, fabG, SERP0847.
(3R)-3-Hydroxyoctadecanoyl-[acyl-carrier protein] => (2E)-Octadecenoyl-[acp]. (3R)-3-Hydroxyoctadecanoyl-[acyl-carrier protein] <=> (2E)-Octadecenoyl-[acp] + H2O (R07764, EC 2.3.1.-, 4.2.1.-). Catalysed by 3-hydroxyacyl-[acyl-carrier-protein] dehydratase: fabZ.
(2E)-Octadecenoyl-[acp] => Octadecanoyl-[acyl-carrier protein]. (2E)-Octadecenoyl-[acp] + NADH + H+ <=> Octadecanoyl-[acyl-carrier protein] + NAD+ (R07765, EC 1.3.1.9). Catalysed by enoyl-[acyl-carrier protein] reductase I: fabI.

The pathway described above: Fatty acid metabolism - Staphylococcus epidermidis RP62A (MRSE)
KEGG pathway ser01212
Class: Pathway map

[Modules complete in this genome]
beta-Oxidation, acyl-CoA synthesis (M00086)
Fatty acid biosynthesis, initiation (M00082)
Fatty acid biosynthesis, elongation (M00083)
